Glyoxylate Metabolism in an organism or community that the file does not name
Subsystem of SRR9220158.asm1 (Gibbons-Lab/2021_microbiome_course_data), a genome-scale metabolic model of an organism or community that the file does not name. It holds 6 reactions and 11 genes.
The model file names no subsystems; reactions are grouped by the subsystem or pathway that their identifiers have in BiGG, VMH, KEGG or MetaCyc, so a group may be only a fragment of its pathway.

1. 4HGLSD, EC 1.2.1.88
   L 4 Hydroxyglutamate semialdehyde + H2O + NAD+ <-> L erythro 4 Hydroxyglutamate + 2 H+ + NADH  (cytosol)
   Genes: k141_191_62

2. Dehydroglycine Hydratase (DHGLYH)
   Dehydroglycine + H2O + H+ -> Glyoxylate + Ammonium  (cytosol)
   Genes: none (spontaneous)

3. Glyoxalate carboligase (GLXCL), EC 4.1.1.47
   2 Glyoxylate + H+ -> 2-Hydroxy-3-oxopropanoate + CO2  (cytosol)
   Genes: k141_147_60 or k141_210_5

4. Glycolate dehydrogenase (NAD) (GLYCLTDx), EC 1.1.1.26, 1.1.1.29, 1.1.1.79
   Glyoxylate + H+ + NADH -> Glycolate + NAD+  (cytosol)
   Genes: k141_137_110 or k141_159_8 or k141_191_52 or (k141_131_43 and k141_131_44) or (k141_131_43 and k141_131_44 and k141_131_45)

5. Glycolate dehydrogenase (NADP) (GLYCLTDy), EC 1.1.1.79
   Glyoxylate + H+ + NADPH -> Glycolate + NADP+  (cytosol)
   Genes: k141_159_8 or k141_191_52

6. Glycerate kinase (GLYCK), EC 2.7.1.31
   ATP + (R)-Glycerate -> 3-Phospho-D-glycerate + ADP + H+  (cytosol)
   Genes: k141_137_109 or k141_97_3

Genes: k141_191_62, k141_147_60, k141_210_5, k141_137_109, k141_97_3, k141_137_110, k141_159_8, k141_191_52, k141_131_43, k141_131_44, k141_131_45